Biosynthesis of secondary metabolites - Pseudomonas wenzhouensis (part 2 of 3)
KEGG pathway pwz01110
Organism: Pseudomonas wenzhouensis (Prokaryotes > Bacteria > other Gammaproteobacteria > Pseudomonas)
Genes are placed on KEGG's reference pathway by orthology. The organism may not use every step.

Lysine biosynthesis, DAP aminotransferase pathway, aspartate => lysine (module M00527, partly present):
(2) 4-Phospho-L-aspartate <=> L-Aspartate 4-semialdehyde. Reaction R02291 (asd), as in step 2 of module M00018.
(3) L-Aspartate 4-semialdehyde <=> (2S,4S)-4-Hydroxy-2,3,4,5-tetrahydrodipicolinate. L-Aspartate 4-semialdehyde + Pyruvate <=> (2S,4S)-4-Hydroxy-2,3,4,5-tetrahydrodipicolinate + H2O (R10147, EC 4.3.3.7). Catalysed by 4-hydroxy-tetrahydrodipicolinate synthase: J7655_07935.
(4) (2S,4S)-4-Hydroxy-2,3,4,5-tetrahydrodipicolinate <=> 2,3,4,5-Tetrahydrodipicolinate. 2,3,4,5-Tetrahydrodipicolinate + NAD+ + H2O <=> (2S,4S)-4-Hydroxy-2,3,4,5-tetrahydrodipicolinate + NADH + H+ (R04198, EC 1.17.1.8). Catalysed by 4-hydroxy-tetrahydrodipicolinate reductase: dapB (J7655_16665). Alternatively: 2,3,4,5-Tetrahydrodipicolinate + NADP+ + H2O <=> (2S,4S)-4-Hydroxy-2,3,4,5-tetrahydrodipicolinate + NADPH + H+ (R04199, EC 1.17.1.8). Catalysed by 4-hydroxy-tetrahydrodipicolinate reductase: dapB.
(5) 2,3,4,5-Tetrahydrodipicolinate <=> LL-2,6-Diaminoheptanedioate. Reaction R07613. No gene is listed for this step.
(6) LL-2,6-Diaminoheptanedioate <=> meso-2,6-Diaminoheptanedioate (R02735, EC 5.1.1.7). Catalysed by diaminopimelate epimerase: dapF (J7655_01635).
(7) meso-2,6-Diaminoheptanedioate <=> L-Lysine. meso-2,6-Diaminoheptanedioate <=> L-Lysine + CO2 (R00451, EC 4.1.1.20). Catalysed by diaminopimelate decarboxylase: lysA (J7655_01640).

Glyoxylate cycle (module M00012, partly present):
(1) Acetyl-CoA + Oxaloacetate <=> Citrate. Citrate + CoA <=> Acetyl-CoA + H2O + Oxaloacetate (R00351, EC 2.3.3.1, 2.3.3.5). Catalysed by citrate synthase: gltA (J7655_11665); 2-methylcitrate synthase: prpC (J7655_10415).
(2) Citrate <=> cis-Aconitate. Citrate <=> cis-Aconitate + H2O (R01325, EC 4.2.1.3). Catalysed by aconitate hydratase 2 / 2-methylisocitrate dehydratase: acnB (J7655_12005); aconitate hydratase A / 2-methylisocitrate dehydratase: acnA (J7655_09290).
(3) cis-Aconitate <=> Isocitrate. Isocitrate <=> cis-Aconitate + H2O (R01900, EC 4.2.1.3). Catalysed by aconitate hydratase 2 / 2-methylisocitrate dehydratase: acnB; aconitate hydratase A / 2-methylisocitrate dehydratase: acnA.
(4) Isocitrate <=> Glyoxylate. Isocitrate <=> Succinate + Glyoxylate (R00479, EC 4.1.3.1). Catalysed by isocitrate/methylisocitrate lyase: J7655_11250.
(5) Acetyl-CoA + Glyoxylate <=> (S)-Malate. (S)-Malate + CoA <=> Acetyl-CoA + H2O + Glyoxylate (R00472, EC 2.3.3.9). Catalysed by malate synthase: J7655_01430, J7655_19365.
(6) (S)-Malate <=> Oxaloacetate. Reaction R00342. No gene is listed for this step.

Ornithine-ammonia cycle (module M00978, partly present):
(1) Ammonia <=> L-Glutamine. ATP + L-Glutamate + Ammonia <=> ADP + Orthophosphate + L-Glutamine (R00253, EC 6.3.1.2). Catalysed by glutamine synthetase: J7655_01110, J7655_02005, J7655_02010, J7655_12215, glnA (J7655_19590), J7655_20480.
(2) L-Glutamine <=> Carbamoyl phosphate. 2 ATP + L-Glutamine + HCO3- + H2O <=> 2 ADP + Orthophosphate + L-Glutamate + Carbamoyl phosphate (R00575, EC 6.3.5.5). Catalysed by carbamoyl-phosphate synthase large subunit: carB (J7655_16645); carbamoyl-phosphate synthase small subunit: carA (J7655_16650).
(3) Carbamoyl phosphate <=> L-Citrulline. Carbamoyl phosphate + L-Ornithine <=> Orthophosphate + L-Citrulline (R01398, EC 2.1.3.3). Catalysed by ornithine carbamoyltransferase: J7655_04975, argF (J7655_15310).
(4) L-Citrulline <=> N-(L-Arginino)succinate. ATP + L-Citrulline + L-Aspartate <=> AMP + Diphosphate + N-(L-Arginino)succinate (R01954, EC 6.3.4.5). Catalysed by argininosuccinate synthase: J7655_14710.
(5) N-(L-Arginino)succinate <=> L-Arginine. N-(L-Arginino)succinate <=> Fumarate + L-Arginine (R01086, EC 4.3.2.1). Catalysed by argininosuccinate lyase: argH (J7655_01695).
(6) L-Arginine <=> CO2 + Ammonia. Reaction R13308. No gene is listed for this step.

Pantothenate biosynthesis, valine/L-aspartate => pantothenate (module M00119, partly present):
(1) L-Valine <=> 3-Methyl-2-oxobutanoic acid. Reaction R01214 (J7655_02915), as in step 5 of module M00019.
(2) 3-Methyl-2-oxobutanoic acid <=> 2-Dehydropantoate. 5,10-Methylenetetrahydrofolate + 3-Methyl-2-oxobutanoic acid + H2O <=> Tetrahydrofolate + 2-Dehydropantoate (R01226, EC 2.1.2.11). Catalysed by 3-methyl-2-oxobutanoate hydroxymethyltransferase: panB (J7655_16500).
(3) 2-Dehydropantoate <=> (R)-Pantoate. (R)-Pantoate + NADP+ <=> 2-Dehydropantoate + NADPH + H+ (R02472, EC 1.1.1.169). Catalysed by 2-dehydropantoate 2-reductase: J7655_04425, J7655_10355.
(4) New starting compound: L-Aspartate <=> beta-Alanine. Reaction R00489. No gene is listed for this step.
(5) (R)-Pantoate + beta-Alanine <=> Pantothenate. ATP + (R)-Pantoate + beta-Alanine <=> AMP + Diphosphate + Pantothenate (R02473, EC 6.3.2.1). Catalysed by pantoate--beta-alanine ligase: J7655_16505.

C10-C20 isoprenoid biosynthesis, bacteria (module M00364, partly present):
(1) Dimethylallyl diphosphate + Isopentenyl diphosphate <=> Geranyl diphosphate. Dimethylallyl diphosphate + Isopentenyl diphosphate <=> Diphosphate + Geranyl diphosphate (R01658, EC 2.5.1.1). Catalysed by geranylgeranyl diphosphate synthase, type II: J7655_17950.
(2) Geranyl diphosphate + Isopentenyl diphosphate <=> trans,trans-Farnesyl diphosphate. Geranyl diphosphate + Isopentenyl diphosphate <=> Diphosphate + trans,trans-Farnesyl diphosphate (R02003, EC 2.5.1.10). Catalysed by geranylgeranyl diphosphate synthase, type II: J7655_17950.
(3) trans,trans-Farnesyl diphosphate + Isopentenyl diphosphate <=> Geranylgeranyl diphosphate. trans,trans-Farnesyl diphosphate + Isopentenyl diphosphate <=> Diphosphate + Geranylgeranyl diphosphate (R02061, EC 2.5.1.29). Catalysed by geranylgeranyl diphosphate synthase, type II: J7655_17950.

Further reactions:
3-Oxo-OPC8-CoA <=> OPC6-CoA. OPC6-CoA + Acetyl-CoA <=> CoA + 3-Oxo-OPC8-CoA (R07891, EC 2.3.1.16). Catalysed by acetyl-CoA acyltransferase: J7655_06605, fadA (J7655_14015).
3-Oxo-OPC6-CoA <=> OPC4-CoA. OPC4-CoA + Acetyl-CoA <=> CoA + 3-Oxo-OPC6-CoA (R07895, EC 2.3.1.16). Catalysed by acetyl-CoA acyltransferase: J7655_06605, fadA.
3-Oxo-OPC4-CoA <=> (+)-7-Isojasmonic acid CoA. (+)-7-Isojasmonic acid CoA + Acetyl-CoA <=> CoA + 3-Oxo-OPC4-CoA (R07899, EC 2.3.1.16). Catalysed by acetyl-CoA acyltransferase: J7655_06605, fadA.
Acetyl-CoA <=> Acetoacetyl-CoA. 2 Acetyl-CoA <=> CoA + Acetoacetyl-CoA (R00238, EC 2.3.1.16, 2.3.1.9). Catalysed by acetyl-CoA C-acetyltransferase: J7655_05090, J7655_10255, J7655_12045, J7655_16935, J7655_17670; acetyl-CoA acyltransferase: J7655_06605, fadA.
trans-Anhydromevalonate 5-phosphate <=> Isopentenyl phosphate. trans-Anhydromevalonate 5-phosphate <=> Isopentenyl phosphate + CO2 (R12895, EC 4.1.1.126). Catalysed by flavin prenyltransferase: ubiX.
1,4-Dihydroxy-2-naphthoyl-CoA <=> 1,4-Dihydroxy-2-naphthoate. 1,4-Dihydroxy-2-naphthoyl-CoA + H2O <=> 1,4-Dihydroxy-2-naphthoate + CoA (R07262, EC 3.1.2.28). Catalysed by 1,4-dihydroxy-2-naphthoyl-CoA hydrolase: J7655_11495.
2-Phosphoglycolate <=> Glycolate. 2-Phosphoglycolate + H2O <=> Glycolate + Orthophosphate (R01334, EC 3.1.3.18). Catalysed by phosphoglycolate phosphatase: J7655_00210, J7655_13820, J7655_18640.
Glycolate + Oxygen <=> Glyoxylate + Hydrogen peroxide (R00475, EC 1.1.3.15). Catalysed by glycolate dehydrogenase FAD-linked subunit: glcD (J7655_01450); glycolate dehydrogenase FAD-binding subunit: glcE (J7655_01445); glycolate dehydrogenase iron-sulfur subunit: glcF (J7655_01440).
Glyoxylate + L-Glutamate <=> 2-Oxoglutarate + Glycine. Glycine + 2-Oxoglutarate <=> Glyoxylate + L-Glutamate (R00372, EC 2.6.1.-). Catalysed by 2-aminoadipate transaminase: J7655_12315.
Glycine <=> L-Serine. 5,10-Methylenetetrahydrofolate + Glycine + H2O <=> Tetrahydrofolate + L-Serine (R00945, EC 2.1.2.1). Catalysed by glycine hydroxymethyltransferase: J7655_03725, J7655_06370, J7655_19545.
Hydroxypyruvate <=> D-Glycerate. D-Glycerate + NAD+ <=> Hydroxypyruvate + NADH + H+ (R01388, EC 1.1.1.29). Catalysed by glycerate dehydrogenase: J7655_16945.
Glycine <=> Ammonia. Glycine + Tetrahydrofolate + NAD+ <=> 5,10-Methylenetetrahydrofolate + Ammonia + CO2 + NADH + H+ (R01221, EC 1.4.1.27). Catalysed by glycine cleavage system P protein (glycine dehydrogenase): gcvP (J7655_06375); dihydrolipoyl dehydrogenase: lpdA (J7655_11630); glycine cleavage system T protein (aminomethyltransferase): gcvT (J7655_01955), gcvT (J7655_06365); glycine cleavage system H protein: gcvH (J7655_01960), gcvH (J7655_06380).
Demethylmenaquinol <=> Menaquinol. Demethylmenaquinol + S-Adenosyl-L-methionine <=> Menaquinol + S-Adenosyl-L-homocysteine (R09736, EC 2.1.1.163). Catalysed by demethylmenaquinone methyltransferase / 2-methoxy-6-polyprenyl-1,4-benzoquinol methylase: ubiE.
D-Fructose 6-phosphate <=> D-Mannose 6-phosphate. D-Mannose 6-phosphate <=> D-Fructose 6-phosphate (R00772, EC 5.3.1.8). Catalysed by mannose-1-phosphate guanylyltransferase / mannose-6-phosphate isomerase: J7655_04635.
D-Mannose 6-phosphate <=> D-Mannose 1-phosphate (R01818, EC 5.4.2.8). Catalysed by phosphomannomutase: J7655_08230; phosphomannomutase / phosphoglucomutase: algC (J7655_20535).
D-Mannose 1-phosphate <=> GDP-mannose. GTP + D-Mannose 1-phosphate <=> Diphosphate + GDP-mannose (R00885, EC 2.7.7.13). Catalysed by mannose-1-phosphate guanylyltransferase: J7655_08275; mannose-1-phosphate guanylyltransferase / mannose-6-phosphate isomerase: J7655_04635.
Anthraniloyl-CoA <=> 2-Methylquinolin-4-ol. Anthraniloyl-CoA + 2 Malonyl-CoA <=> 2-Methylquinolin-4-ol + 3 CO2 + 3 CoA (R12049, EC 2.3.1.-). Catalysed by acyl carrier protein: acpP (J7655_13775).
Indoleglycerol phosphate <=> Indole. Indoleglycerol phosphate <=> Indole + D-Glyceraldehyde 3-phosphate (R02340, EC 4.2.1.20). Catalysed by tryptophan synthase alpha chain: trpA; tryptophan synthase beta chain: trpB.
L-Methionine <=> S-Adenosyl-L-methionine. Orthophosphate + Diphosphate + S-Adenosyl-L-methionine <=> ATP + L-Methionine + H2O (R00177, EC 2.5.1.6). Catalysed by S-adenosylmethionine synthetase: metK (J7655_02375).
L-Arogenate <=> L-Phenylalanine. L-Arogenate <=> L-Phenylalanine + H2O + CO2 (R00691, EC 4.2.1.51). Catalysed by chorismate mutase / prephenate dehydratase: pheA.
3-Dehydroshikimate <=> 3,4-Dihydroxybenzoate. 3-Dehydroshikimate <=> 3,4-Dihydroxybenzoate + H2O (R01627, EC 4.2.1.118). Catalysed by 3-dehydroshikimate dehydratase: J7655_17765.
L-Glutamate + L-Cysteine => gamma-L-Glutamyl-L-cysteine. ATP + L-Glutamate + L-Cysteine <=> ADP + Orthophosphate + gamma-L-Glutamyl-L-cysteine (R00894, EC 6.3.2.2). Catalysed by glutamate---cysteine ligase: J7655_02075.
trans,trans-Farnesyl diphosphate <=> di-trans,poly-cis-Undecaprenyl diphosphate. trans,trans-Farnesyl diphosphate + 8 Isopentenyl diphosphate <=> di-trans,poly-cis-Undecaprenyl diphosphate + 8 Diphosphate (R06447, EC 2.5.1.31). Catalysed by undecaprenyl diphosphate synthase: uppS (J7655_07300).
trans,trans-Farnesyl diphosphate <=> all-trans-Octaprenyl diphosphate. trans,trans-Farnesyl diphosphate + 5 Isopentenyl diphosphate <=> all-trans-Octaprenyl diphosphate + 5 Diphosphate (R09248, EC 2.5.1.90). Catalysed by octaprenyl-diphosphate synthase: J7655_17050.
Acyl-carrier protein + Malonyl-CoA <=> Malonyl-[acyl-carrier protein]. Malonyl-CoA + Acyl-carrier protein <=> CoA + Malonyl-[acyl-carrier protein] (R01626, EC 2.3.1.39). Catalysed by [acyl-carrier-protein] S-malonyltransferase: fabD (J7655_13785).
Acetyl-CoA <=> Malonyl-CoA. ATP + Acetyl-CoA + HCO3- <=> ADP + Orthophosphate + Malonyl-CoA (R00742, EC 6.4.1.2). Catalysed by acetyl-CoA carboxylase, biotin carboxylase subunit: accC (J7655_03535); acetyl-CoA carboxylase carboxyl transferase subunit alpha: J7655_07360; acetyl-CoA carboxylase carboxyl transferase subunit beta: J7655_12515; acetyl-CoA carboxylase biotin carboxyl carrier protein: J7655_03540; acetyl-CoA/propionyl-CoA/long-chain acyl-CoA carboxylase, biotin carboxylase, biotin carboxyl carrier protein: J7655_18630.
Acetaldehyde <=> Acetate. Acetaldehyde + NAD+ + H2O <=> Acetate + NADH + H+ (R00710, EC 1.2.1.3). Catalysed by aldehyde dehydrogenase (NAD+): J7655_09480; alcohol / (R,R)-butanediol / aldehyde dehydrogenase: J7655_19695.
Acetate <=> Acetyl-CoA. ATP + Acetate + CoA <=> AMP + Diphosphate + Acetyl-CoA (R00235, EC 6.2.1.1). Catalysed by acetyl-CoA synthetase: acs (J7655_06965), acs (J7655_16515).
Propanoyl-CoA + Acetyl-CoA <=> 2-Methylacetoacetyl-CoA. Propanoyl-CoA + Acetyl-CoA <=> CoA + 2-Methylacetoacetyl-CoA (R00927, EC 2.3.1.16). Catalysed by acetyl-CoA acyltransferase: J7655_06605, fadA.
cis-beta-D-Glucosyl-2-hydroxycinnamate <=> cis-2-Hydroxycinnamate. cis-beta-D-Glucosyl-2-hydroxycinnamate + H2O <=> cis-2-Hydroxycinnamate + D-Glucose (R04998, EC 3.2.1.21). Catalysed by beta-glucosidase: bglX (J7655_06560).
Acetaldehyde <=> Acetate. Acetaldehyde + NADP+ + H2O <=> Acetate + NADPH + H+ (R00711, EC 1.2.1.-). Catalysed by aldehyde dehydrogenase: J7655_09650, J7655_16120.
Malonyl-CoA <=> Dodecanoyl-[acyl-carrier protein]. Malonyl-CoA + Acetyl-CoA <=> Dodecanoyl-[acyl-carrier protein] (R11671). Catalysed by 3-oxoacyl-[acyl-carrier protein] reductase: J7655_08640, fabG (J7655_13780), J7655_15115, J7655_17055; enoyl-[acyl-carrier protein] reductase I: J7655_11875; [acyl-carrier-protein] S-malonyltransferase: fabD.
4-Hydroxybenzoyl-CoA <=> 4-Hydroxybenzoate. 4-Hydroxybenzoyl-CoA + H2O <=> 4-Hydroxybenzoate + CoA (R01301, EC 3.1.2.23). Catalysed by 4-hydroxybenzoyl-CoA thioesterase: ybgC (J7655_06050).
L-Aspartate <=> Oxaloacetate. L-Aspartate + 2-Oxoglutarate <=> Oxaloacetate + L-Glutamate (R00355, EC 2.6.1.1). Catalysed by aspartate aminotransferase: J7655_06935.
Oxaloacetate <=> Phosphoenolpyruvate. ATP + Oxaloacetate <=> ADP + Phosphoenolpyruvate + CO2 (R00341, EC 4.1.1.49). Catalysed by phosphoenolpyruvate carboxykinase (ATP): J7655_02130.
Pyruvate <=> Phosphoenolpyruvate. ATP + Pyruvate + H2O <=> AMP + Phosphoenolpyruvate + Orthophosphate (R00199, EC 2.7.9.2). Catalysed by pyruvate, water dikinase: ppsA (J7655_10435).
Pyruvate <=> Phosphoenolpyruvate. ATP + Pyruvate <=> ADP + Phosphoenolpyruvate (R00200, EC 2.7.1.40). Catalysed by pyruvate kinase: pyk (J7655_06460), pyk (J7655_08950).
Pyruvate <=> Acetyl-CoA. Pyruvate + CoA + NAD+ <=> Acetyl-CoA + CO2 + NADH + H+ (R00209, EC 1.2.1.104). Catalysed by pyruvate dehydrogenase E1 component: aceE (J7655_02905); dihydrolipoyl dehydrogenase: lpdA; pyruvate dehydrogenase E2 component (dihydrolipoyllysine-residue acetyltransferase): aceF (J7655_02900).
4-Coumarate <=> 4-Hydroxystyrene. 4-Coumarate <=> 4-Hydroxystyrene + CO2 (R02952, EC 4.1.1.102). Catalysed by flavin prenyltransferase: ubiX.
Sinapyl alcohol <=> Syringyl lignin (R03919, EC 1.11.1.21). Catalysed by catalase-peroxidase: katG (J7655_13145), katG (J7655_18230).
(S)-4-Hydroxymandelate <=> 4-Hydroxyphenylglyoxylate. (S)-4-Hydroxymandelate + Oxygen <=> 4-Hydroxyphenylglyoxylate + Hydrogen peroxide (R06633, EC 1.1.3.46). Catalysed by 4-hydroxymandelate oxidase: J7655_03835.
L-Tyrosine <=> 3-(4-Hydroxyphenyl)pyruvate. L-Tyrosine + 2-Oxoglutarate <=> 3-(4-Hydroxyphenyl)pyruvate + L-Glutamate (R00734, EC 2.6.1.1, 2.6.1.57, 2.6.1.9). Catalysed by aspartate aminotransferase: J7655_06935; histidinol-phosphate aminotransferase: J7655_04170, J7655_08170; aromatic-amino-acid transaminase: J7655_08380.
Coniferyl alcohol <=> Guaiacyl lignin (R02596, EC 1.11.1.21). Catalysed by catalase-peroxidase: katG.
4-Coumaryl alcohol <=> p-Hydroxyphenyl lignin (R04007, EC 1.11.1.21). Catalysed by catalase-peroxidase: katG.
Dimethylallyl diphosphate <=> tRNA containing 6-isopentenyladenosine. Dimethylallyl diphosphate + tRNA adenine <=> Diphosphate + tRNA containing 6-isopentenyladenosine (R01122, EC 2.5.1.75). Catalysed by tRNA dimethylallyltransferase: miaA (J7655_03185).
Dimethylallyl diphosphate <=> 1-Hydroxy-2-methyl-2-butenyl 4-diphosphate. Dimethylallyl diphosphate + 2 Oxidized ferredoxin + H2O <=> 1-Hydroxy-2-methyl-2-butenyl 4-diphosphate + 2 Reduced ferredoxin + 2 H+ (R08210, EC 1.17.7.4). Catalysed by 4-hydroxy-3-methylbut-2-en-1-yl diphosphate reductase: ispH.
Menaquinone <=> Menaquinol. Menaquinone + H+ + NADH <=> Menaquinol + NAD+ (R02964, EC 1.6.5.2). Catalysed by NAD(P)H dehydrogenase (quinone): J7655_13470; NAD(P)H dehydrogenase (quinone): wrbA (J7655_07585); NAD(P)H dehydrogenase (quinone): J7655_15085.
2,3-Dihydroxybenzoate <=> Enterochelin. 6 ATP + 3 2,3-Dihydroxybenzoate + 3 L-Serine <=> Enterochelin + 6 AMP + 6 Diphosphate (R07644, EC 6.3.2.14). Catalysed by enterobactin synthetase component D / holo-[acyl-carrier protein] synthase: J7655_06885.
Phylloquinol <=> Phylloquinone. Phylloquinone + NADH + H+ <=> Phylloquinol + NAD+ (R03816, EC 1.6.5.2). Catalysed by NAD(P)H dehydrogenase (quinone): J7655_13470; NAD(P)H dehydrogenase (quinone): wrbA; NAD(P)H dehydrogenase (quinone): J7655_15085.
L-Valine <=> 3-Methyl-2-oxobutanoic acid. L-Valine + Pyruvate <=> 3-Methyl-2-oxobutanoic acid + L-Alanine (R01215, EC 2.6.1.66). Catalysed by alanine-synthesizing transaminase: J7655_11735.
L-Valine <=> 3-Methyl-2-oxobutanoic acid. L-Valine + H2O + NAD+ <=> 3-Methyl-2-oxobutanoic acid + Ammonia + NADH + H+ (R01434, EC 1.4.1.9). Catalysed by leucine dehydrogenase: J7655_06490, J7655_08095.
L-Isoleucine <=> (S)-3-Methyl-2-oxopentanoic acid. L-Isoleucine + NAD+ + H2O <=> (S)-3-Methyl-2-oxopentanoic acid + Ammonia + NADH + H+ (R02196, EC 1.4.1.9). Catalysed by leucine dehydrogenase: J7655_06490, J7655_08095.
2-Oxoglutarate <=> Succinyl-CoA. 2-Oxoglutarate + CoA + NAD+ <=> Succinyl-CoA + CO2 + NADH + H+ (R08549, EC 1.2.1.105). Catalysed by 2-oxoglutarate dehydrogenase E1 component: J7655_11640; dihydrolipoyl dehydrogenase: lpdA; 2-oxoglutarate dehydrogenase E2 component (dihydrolipoamide succinyltransferase): odhB (J7655_11635).
L-Glutamate <=> 2-Oxoglutarate. 2 L-Glutamate + NADP+ <=> L-Glutamine + 2-Oxoglutarate + NADPH + H+ (R00114, EC 1.4.1.13). Catalysed by glutamate synthase (NADPH) large chain: gltB (J7655_02790); glutamate synthase (NADPH) small chain: J7655_02795.
L-Glutamate <=> L-Glutamyl 5-phosphate. ATP + L-Glutamate <=> ADP + L-Glutamyl 5-phosphate (R00239, EC 2.7.2.11). Catalysed by glutamate 5-kinase: J7655_17030.
L-Glutamate <=> N-Acetyl-L-glutamate. Acetyl-CoA + L-Glutamate <=> CoA + N-Acetyl-L-glutamate (R00259, EC 2.3.1.1). Catalysed by glutamate N-acetyltransferase / amino-acid N-acetyltransferase: argJ (J7655_04395); amino-acid N-acetyltransferase: argA (J7655_02065).
N-Acetyl-L-glutamate <=> N-Acetyl-L-glutamate 5-phosphate. ATP + N-Acetyl-L-glutamate <=> ADP + N-Acetyl-L-glutamate 5-phosphate (R02649, EC 2.7.2.8). Catalysed by acetylglutamate kinase: argB (J7655_20540).
Uroporphyrinogen I <=> Coproporphyrinogen I. Uroporphyrinogen I <=> Coproporphyrinogen I + 4 CO2 (R04972, EC 4.1.1.37). Catalysed by uroporphyrinogen decarboxylase: hemE.
Protoporphyrin <=> Magnesium protoporphyrin. ATP + Protoporphyrin + Magnesium cation + H2O <=> ADP + Orthophosphate + Magnesium protoporphyrin + 2 H+ (R03877, EC 6.6.1.1). Catalysed by magnesium chelatase subunit I: J7655_00740.
Heme <=> Heme O. Heme + H2O + trans,trans-Farnesyl diphosphate <=> Heme O + Diphosphate (R07411, EC 2.5.1.141). Catalysed by heme o synthase: J7655_00865, cyoE (J7655_14185).
Heme O <=> Heme A. Heme O + H2O + 2 Acceptor <=> Heme A + 2 Reduced acceptor (R07412, EC 1.17.99.9). Catalysed by heme a synthase: J7655_00870.
Heme <=> Biliverdin-IX-delta. Heme + 3 Reduced acceptor + 3 Oxygen <=> Biliverdin-IX-delta + CO + Fe2+ + 3 Acceptor + 3 H2O (R11816, EC 1.14.99.58). Catalysed by heme oxygenase (biliverdin-IX-beta and delta-forming): J7655_17060.
3-Phospho-D-glycerate <=> 3-Phospho-D-glyceroyl phosphate. ATP + 3-Phospho-D-glycerate <=> ADP + 3-Phospho-D-glyceroyl phosphate (R01512, EC 2.7.2.3). Catalysed by phosphoglycerate kinase: J7655_02405.
3-Phospho-D-glycerate <=> 3-Phosphonooxypyruvate. 3-Phospho-D-glycerate + NAD+ <=> 3-Phosphonooxypyruvate + NADH + H+ (R01513, EC 1.1.1.95). Catalysed by D-3-phosphoglycerate dehydrogenase / 2-oxoglutarate reductase: J7655_05145, serA (J7655_20040).
L-Serine <=> Pyruvate. L-Serine <=> Pyruvate + Ammonia (R00220, EC 4.3.1.17, 4.3.1.19). Catalysed by L-serine dehydratase: J7655_01040; threonine dehydratase: J7655_19210, ilvA (J7655_19985).
L-Serine <=> O-Phospho-L-serine. O-Phospho-L-serine + H2O <=> L-Serine + Orthophosphate (R00582, EC 3.1.3.3). Catalysed by phosphoserine phosphatase: serB (J7655_03105); phosphoserine / homoserine phosphotransferase: thrH.
O-Phospho-L-serine <=> 3-Phosphonooxypyruvate. O-Phospho-L-serine + 2-Oxoglutarate <=> 3-Phosphonooxypyruvate + L-Glutamate (R04173, EC 2.6.1.52). Catalysed by phosphoserine aminotransferase: serC (J7655_08155).
L-Homocysteine <=> L-Methionine. 5-Methyltetrahydrofolate + L-Homocysteine <=> Tetrahydrofolate + L-Methionine (R00946, EC 2.1.1.13). Catalysed by 5-methyltetrahydrofolate--homocysteine methyltransferase: metH (J7655_10700).
2-(2'-Methylthio)ethylmalic acid <=> 3-(2'-Methylthio)ethylmalic acid (R08620, EC 4.2.1.170). Catalysed by 3-isopropylmalate/(R)-2-methylmalate dehydratase large subunit: leuC.
2-Oxo-5-methylthiopentanoic acid <=> Homomethionine. 2-Oxo-5-methylthiopentanoic acid + L-Amino acid <=> Homomethionine + 2-Oxo acid (R08622, EC 2.6.1.-). Catalysed by branched-chain amino acid aminotransferase: J7655_02915.
L-Homocysteine <=> L-Methionine. 5-Methyltetrahydropteroyltri-L-glutamate + L-Homocysteine <=> Tetrahydropteroyltri-L-glutamate + L-Methionine (R04405, EC 2.1.1.14). Catalysed by 5-methyltetrahydropteroyltriglutamate--homocysteine methyltransferase: metE (J7655_08000).
D-Glycerate <=> 2-Phospho-D-glycerate. D-Glycerate + ATP <=> 2-Phospho-D-glycerate + ADP (R08572, EC 2.7.1.165). Catalysed by glycerate 2-kinase: J7655_14485; glycerate 2-kinase: J7655_08955.
2-Phospho-D-glycerate <=> Phosphoenolpyruvate. 2-Phospho-D-glycerate <=> Phosphoenolpyruvate + H2O (R00658, EC 4.2.1.11). Catalysed by enolase 1/2/3: eno (J7655_07380).
2-Phospho-D-glycerate <=> 3-Phospho-D-glycerate (R01518, EC 5.4.2.12). Catalysed by 2,3-bisphosphoglycerate-independent phosphoglycerate mutase: J7655_20135.
Ammonia <=> Carbamoyl phosphate. ATP + Ammonia + HCO3- <=> ADP + Carbamoyl phosphate + H2O (R00150, EC 2.7.2.2). Catalysed by carbamate kinase: arcC (J7655_04970).
Ammonia <=> L-Glutamine. L-Glutamine + H2O <=> L-Glutamate + Ammonia (R00256, EC 3.5.1.2, 6.3.5.5). Catalysed by glutaminase: glsB (J7655_00920); carbamoyl-phosphate synthase large subunit: carB; carbamoyl-phosphate synthase small subunit: carA.
L-Proline <=> (S)-1-Pyrroline-5-carboxylate. L-Proline + NAD+ <=> (S)-1-Pyrroline-5-carboxylate + NADH + H+ (R01248, EC 1.5.1.2). Catalysed by pyrroline-5-carboxylate reductase: J7655_19645.
L-Proline <=> (S)-1-Pyrroline-5-carboxylate. L-Proline + NADP+ <=> (S)-1-Pyrroline-5-carboxylate + NADPH + H+ (R01251, EC 1.5.1.2). Catalysed by pyrroline-5-carboxylate reductase: J7655_19645.
L-Proline <=> (S)-1-Pyrroline-5-carboxylate. L-Proline + Quinone <=> (S)-1-Pyrroline-5-carboxylate + Hydroquinone (R01253, EC 1.5.5.2). Catalysed by RHH-type transcriptional regulator, proline utilization regulon repressor / proline dehydrogenase / delta 1-pyrroline-5-carboxylate dehydrogenase: putA (J7655_04990).
ATP + Glycerol <=> ADP + sn-Glycerol 3-phosphate (R00847, EC 2.7.1.30). Catalysed by glycerol kinase: glpK (J7655_15325).
Links D-Glyceraldehyde and D-Glycerate. D-Glyceraldehyde + NAD+ + H2O <=> D-Glycerate + NADH + H+ (R01752, EC 1.2.1.3). Catalysed by aldehyde dehydrogenase (NAD+): J7655_09480.
CDP-diacylglycerol <=> Phosphatidylserine. CDP-diacylglycerol + L-Serine <=> CMP + Phosphatidylserine (R01800, EC 2.7.8.8). Catalysed by CDP-diacylglycerol---serine O-phosphatidyltransferase: pssA (J7655_16350).
Phosphatidylserine <=> Phosphatidylethanolamine. Phosphatidylserine <=> Phosphatidylethanolamine + CO2 (R02055, EC 4.1.1.65). Catalysed by phosphatidylserine decarboxylase: psd (J7655_03120).
Phosphatidate <=> CDP-diacylglycerol. CTP + Phosphatidate <=> Diphosphate + CDP-diacylglycerol (R01799, EC 2.7.7.41). Catalysed by phosphatidate cytidylyltransferase: J7655_00530, J7655_07305.
CDP-diacylglycerol <=> Phosphatidylcholine. CDP-diacylglycerol + Choline <=> CMP + Phosphatidylcholine (R05794, EC 2.7.8.24). Catalysed by phosphatidylcholine synthase: J7655_16150.
Phosphatidate <=> 1-Acyl-sn-glycerol 3-phosphate. Phosphatidate + CoA <=> 1-Acyl-sn-glycerol 3-phosphate + Acyl-CoA (R02241, EC 2.3.1.51). Catalysed by 1-acyl-sn-glycerol-3-phosphate acyltransferase: J7655_00515, J7655_12025.
1,2-Diacyl-sn-glycerol <=> Phosphatidate. ATP + 1,2-Diacyl-sn-glycerol <=> ADP + Phosphatidate (R02240, EC 2.7.1.107). Catalysed by diacylglycerol kinase (ATP): J7655_06145.
